# Cardiolipin Biosynthesis CL(8:0/a-15:0/18:0/i-18:0) (SMP0410181)

Organism: Mus musculus
Category: Metabolite Pathway / Metabolic

## Summary
Cardiolipin (CL) is an important component of the inner mitochondrial membrane where it constitutes about 20% of the total lipid composition. It is essential for the optimal function of numerous enzymes that are involved in mitochondrial energy metabolism (Wikipedia). Cardiolipin biosynthesis occurs mainly in the mitochondria, but there also exists an alternative synthesis route for CDP-diacylglycerol that takes place in the endoplasmic reticulum. This second route may supplement this pathway. All membrane-localized enzymes are coloured dark green in the image. First, dihydroxyacetone phosphate (or glycerone phosphate) from glycolysis is used by the cytosolic enzyme glycerol-3-phosphate dehydrogenase [NAD(+)] to synthesize sn-glycerol 3-phosphate. Second, the mitochondrial outer membrane enzyme glycerol-3-phosphate acyltransferase esterifies an acyl-group to the sn-1 position of sn-glycerol 3-phosphate to form 1-acyl-sn-glycerol 3-phosphate (lysophosphatidic acid or LPA). Third, the enzyme 1-acyl-sn-glycerol-3-phosphate acyltransferase converts LPA into phosphatidic acid (PA or 1,2-diacyl-sn-glycerol 3-phosphate) by esterifying an acyl-group to the sn-2 position of the glycerol backbone. PA is then transferred to the inner mitochondrial membrane to continue cardiolipin synthesis. Fourth, magnesium-dependent phosphatidate cytidylyltransferase catalyzes the conversion of PA into CDP-diacylglycerol. Fifth, CDP-diacylglycerol--glycerol-3-phosphate 3-phosphatidyltransferase synthesizes phosphatidylglycerophosphate (PGP). Sixth, phosphatidylglycerophosphatase and protein-tyrosine phosphatase dephosphorylates PGP to form phosphatidylglycerol (PG). Last, cardiolipin synthase catalyzes the synthesis of cardiolipin by transferring a phosphatidyl group from a second CDP-diacylglycerol to PG. It requires a divalent metal cation cofactor.

## References
PMID 3027100, PMID 3755721, PMID 3015943, PMID 1721057, PMID 16682971, PMID 16141072